Cofactor and Prosthetic Group Biosynthesis in Mycoplasma ovis str. Michigan
Subsystem of KBase model GCF_000508245.1, a genome-scale metabolic model of Mycoplasma ovis str. Michigan. It holds 4 reactions.
The model file names no subsystems; reactions are grouped by the subsystem or pathway that their identifiers have in BiGG, VMH, KEGG or MetaCyc, so a group may be only a fragment of its pathway.

1. protoporphyrinogen oxidase (anaerobic), EC 1.3.3.4
   3 Fumarate + ProtoporphyrinogenIX → 3 Succinate + Protoporphyrin  (cytosol)

2. thiazole phosphate synthesis
   ATP + L-Tyrosine + L-Cysteine + 1-deoxy-D-xylulose5-phosphate → H2O + CO2 + PPi + AMP + L-Alanine + 2 H+ + 4-Methyl-5--2-phosphoethyl-thiazole + 4-Hydroxy-benzylalcohol  (cytosol)

3. S-adenosylmethione:2-demethylmenaquinone methyltransferase
   S-Adenosyl-L-methionine + 2-Demethylmenaquinone 8 → S-Adenosyl-homocysteine + H+ + Menaquinone 8  (cytosol)

4. 2C-methyl-D-erythritol 2,4 cyclodiphosphate dehydratase
   NADH + H+ + 2-C-methyl-D-erythritol2-4-cyclodiphosphate → H2O + NAD + 1-Hydroxy-2-methyl-2-butenyl 4-diphosphate  (cytosol)